One subsystem of bin26.mdl (vicru93/Community-scale-metabolic-modelling-in-AD), a genome-scale metabolic model of an organism or community that the file does not name: 3 reactions and 2 genes.
The model file names no subsystems; reactions are grouped by the subsystem or pathway that their identifiers have in BiGG, VMH, KEGG or MetaCyc, so a group may be only a fragment of its pathway.

reaction | equation | compartment | EC | gene rule | PMID
L-Isoleucine:2-oxoglutarate aminotransferase | 2-Oxoglutarate + L-Isoleucine <=> L-Glutamate + 3MOP | cytosol | 2.6.1.42 | Anotacion_Arquea_Bin26_A6.CDS.517 and Anotacion_Arquea_Bin26_A6.CDS.517_mRNA | -
L-Valine:2-oxoglutarate aminotransferase | 2-Oxoglutarate + L-Valine <=> L-Glutamate + 3-Methyl-2-oxobutanoate | cytosol | 2.6.1.6, 2.6.1.42 | Anotacion_Arquea_Bin26_A6.CDS.517 and Anotacion_Arquea_Bin26_A6.CDS.517_mRNA | -
L-Leucine:2-oxoglutarate aminotransferase | 2-Oxoglutarate + L-Leucine <=> L-Glutamate + 4MOP | cytosol | 2.6.1.6, 2.6.1.42, 2.6.1.67 | Anotacion_Arquea_Bin26_A6.CDS.517 and Anotacion_Arquea_Bin26_A6.CDS.517_mRNA | -

Subsystem: Valine, leucine and isoleucine degradation